One subsystem of Lactobacillus rhamnosus strain Lrh26 (Tjmoutinho/Lactobacillus), a genome-scale metabolic model of Lacticaseibacillus rhamnosus: 15 reactions and 16 genes.
The model file names no subsystems; reactions are grouped by the subsystem or pathway that their identifiers have in BiGG, VMH, KEGG or MetaCyc, so a group may be only a fragment of its pathway.

- 2-Oxoglutarate + L-histidinol-phosphate <=> L-Glutamate + imidazole acetol-phosphate in the cytosol. 5-Amino-2-oxopentanoate:2-oxoglutarate aminotransferase (EC 2.6.1.9), encoded by 47715_._142_._peg_._564 or 47715_._142_._peg_._576.
- H2O + N-Formyl-L-glutamate <=> L-Glutamate + Formate in the cytosol. N-Formyl-L-glutamate amidohydrolase (EC 3.5.1.68), encoded by 47715_._142_._peg_._2885.
- L-Glutamate + Formamide => H2O + N-Formimino-L-glutamate in the cytosol. N-Formimino-L-glutamate formiminohydrolase (EC 3.5.3.8), encoded by 47715_._142_._peg_._1447.
- L-Glutamate + 5-Formiminotetrahydrofolate <=> Tetrahydrofolate + N-Formimino-L-glutamate in the cytosol. 5-Formiminotetrahydrofolate:L-glutamate N-formiminotransferase (EC 2.1.2.5), encoded by 47715_._142_._peg_._1017.
- H2O + N-Formyl-L-aspartate <=> L-Aspartate + Formate in the cytosol. N-Formyl-L-aspartate amidohydrolase (EC 3.5.1.15, 3.5.1.8), encoded by 47715_._142_._peg_._415.
- ATP + PRPP => PPi + H+ + Phosphoribosyl-ATP in the cytosol. 1-(5-phospho-D-ribosyl)-ATP:diphosphate phospho-alpha-D-ribosyl-transferase (EC 2.4.2.17), encoded by 47715_._142_._peg_._565.
- H2O + Phosphoribosyl-ATP => PPi + 2 H+ + Phosphoribosyl-AMP in the cytosol. Phosphoribosyl-ATP pyrophosphohydrolase (EC 3.6.1.31), encoded by (47715_._142_._peg_._574 or 47715_._142_._peg_._575) and 47715_._142_._peg_._574.
- H2O + Phosphoribosyl-AMP <=> phosphoribosylformiminoaicar-phosphate in the cytosol. 1-(5-phospho-D-ribosyl)-AMP 1,6-hydrolase (EC 3.5.4.19), encoded by (47715_._142_._peg_._574 or 47715_._142_._peg_._575) and 47715_._142_._peg_._574.
- H+ + phosphoribosylformiminoaicar-phosphate <=> phosphoribulosylformimino-AICAR-phosphate in the cytosol. N-(5'-Phospho-D-ribosylformimino)-5-amino-1- (5''-phospho-D-ribosyl)-4-imidazolecarboxamide ketol-isomerase (EC 5.3.1.16), encoded by 47715_._142_._peg_._572.
- L-Glutamine + phosphoribulosylformimino-AICAR-phosphate => L-Glutamate + 2 H+ + D-erythro-imidazol-glycerol-phosphate + AICAR in the cytosol. Imidazole-glycerol-3-phosphate synthase (EC 2.4.2.-, 4.1.3.-, 4.3.2.10), encoded by 47715_._142_._peg_._573.
- D-erythro-imidazol-glycerol-phosphate => H2O + imidazole acetol-phosphate in the cytosol. D-erythro-1-(Imidazol-4-yl)glycerol 3-phosphate hydro-lyase (EC 4.2.1.19), encoded by 47715_._142_._peg_._570 or 47715_._142_._peg_._3003.
- H2O + L-histidinol-phosphate => Phosphate + L-Histidinol in the cytosol. L-Histidinol-phosphate phosphohydrolase (EC 3.1.3.15), encoded by 47715_._142_._peg_._2023.
- NAD + L-Histidinol <=> NADH + H+ + L-Histidinal in the cytosol. L-Histidinol:NAD+ oxidoreductase (EC 1.1.1.23), encoded by 47715_._142_._peg_._568 or 47715_._142_._peg_._568.
- H2O + NAD + L-Histidinal => NADH + 2 H+ + L-Histidine in the cytosol. L-Histidinal:NAD+ oxidoreductase (EC 1.1.1.23), encoded by 47715_._142_._peg_._568 or 47715_._142_._peg_._568.
- H2O + Anserine <=> beta-Alanine + 1-Methylhistidine in the cytosol. beta-Alanyl-N(pai)-methyl-L-histidine hydrolase (EC 3.4.13.20, 3.4.13.5), encoded by 47715_._142_._peg_._2548.

Genes: 47715_._142_._peg_._564, 47715_._142_._peg_._576, 47715_._142_._peg_._565, 47715_._142_._peg_._2023, 47715_._142_._peg_._568, 47715_._142_._peg_._2885, 47715_._142_._peg_._574, 47715_._142_._peg_._575, 47715_._142_._peg_._2548, 47715_._142_._peg_._572, 47715_._142_._peg_._415, 47715_._142_._peg_._573, 47715_._142_._peg_._1447, 47715_._142_._peg_._570, 47715_._142_._peg_._3003, 47715_._142_._peg_._1017

Subsystem: Histidine metabolism